# Pantothenate and CoA biosynthesis - Limnohabitans sp. TEGF004
KEGG pathway limt00770
Organism: Limnohabitans sp. TEGF004 (Prokaryotes > Bacteria > Betaproteobacteria > Limnohabitans)
Derived from the reference map by orthology, which does not show that the pathway is active here.
Only part of this genome's gene assignments is listed here.
Class: Metabolism > Metabolism of cofactors and vitamins

Coenzyme A biosynthesis, pantothenate => CoA (module M00120, complete in this genome)
1) Pantothenate => D-4'-Phosphopantothenate. ATP + Pantothenate <=> ADP + D-4'-Phosphopantothenate (R03018, EC 2.7.1.33). Catalysed by type III pantothenate kinase: coaX (LTEGF4_02410).
2) D-4'-Phosphopantothenate => (R)-4'-Phosphopantothenoyl-L-cysteine. Reaction R04230 or R04231.
3) (R)-4'-Phosphopantothenoyl-L-cysteine => Pantetheine 4'-phosphate. Reaction R03269.
4) Pantetheine 4'-phosphate <=> Dephospho-CoA. ATP + Pantetheine 4'-phosphate <=> Diphosphate + Dephospho-CoA (R03035, EC 2.7.7.3). Catalysed by pantetheine-phosphate adenylyltransferase: coaD (LTEGF4_18950).
5) Dephospho-CoA => CoA. ATP + Dephospho-CoA <=> ADP + CoA (R00130, EC 2.7.1.24). Catalysed by dephospho-CoA kinase: coaE (LTEGF4_22060).

Pantothenate biosynthesis, valine/L-aspartate => pantothenate (module M00119, partly present)
1) L-Valine <=> 3-Methyl-2-oxobutanoic acid. L-Valine + 2-Oxoglutarate <=> 3-Methyl-2-oxobutanoic acid + L-Glutamate (R01214, EC 2.6.1.42). Catalysed by branched-chain amino acid aminotransferase: ilvE (LTEGF4_00660).
2) 3-Methyl-2-oxobutanoic acid => 2-Dehydropantoate. 5,10-Methylenetetrahydrofolate + 3-Methyl-2-oxobutanoic acid + H2O <=> Tetrahydrofolate + 2-Dehydropantoate (R01226, EC 2.1.2.11). Catalysed by 3-methyl-2-oxobutanoate hydroxymethyltransferase: panB (LTEGF4_21510).
3) 2-Dehydropantoate <=> (R)-Pantoate. Reaction R02472.
4) New starting compound: L-Aspartate => beta-Alanine. L-Aspartate <=> beta-Alanine + CO2 (R00489, EC 4.1.1.11). Catalysed by aspartate 1-decarboxylase: panD (LTEGF4_00880).
5) (R)-Pantoate + beta-Alanine => Pantothenate. ATP + (R)-Pantoate + beta-Alanine <=> AMP + Diphosphate + Pantothenate (R02473, EC 6.3.2.1). Catalysed by pantoate--beta-alanine ligase: panC (LTEGF4_21520).

Further reactions
  CoA + Apo-[acyl-carrier protein] => Acyl-carrier protein + Adenosine 3',5'-bisphosphate. CoA + Apo-[acyl-carrier protein] <=> Adenosine 3',5'-bisphosphate + Acyl-carrier protein (R01625, EC 2.7.8.7). Catalysed by holo-[acyl-carrier protein] synthase: acpS (LTEGF4_20020).
  Pyruvate => (S)-2-Acetolactate. (S)-2-Acetolactate + CO2 <=> 2 Pyruvate (R00226, EC 2.2.1.6). Catalysed by acetolactate synthase I/II/III large subunit: ilvI (LTEGF4_13480); acetolactate synthase I/III small subunit: ilvH (LTEGF4_13470).
  (S)-2-Acetolactate => (R)-2,3-Dihydroxy-3-methylbutanoate. (R)-2,3-Dihydroxy-3-methylbutanoate + NADP+ <=> (S)-2-Acetolactate + NADPH + H+ (R04439, EC 1.1.1.86). Catalysed by ketol-acid reductoisomerase: ilvC (LTEGF4_13460).
  (R)-2,3-Dihydroxy-3-methylbutanoate => 3-Methyl-2-oxobutanoic acid. (R)-2,3-Dihydroxy-3-methylbutanoate <=> 3-Methyl-2-oxobutanoic acid + H2O (R04441, EC 4.2.1.9). Catalysed by dihydroxy-acid dehydratase: ilvD (LTEGF4_15110).
  Pantetheine => Pantetheine 4'-phosphate. ATP + Pantetheine <=> ADP + Pantetheine 4'-phosphate (R02971, EC 2.7.1.33). Catalysed by type III pantothenate kinase: coaX.
  N-((R)-Pantothenoyl)-L-cysteine => (R)-4'-Phosphopantothenoyl-L-cysteine. ATP + N-((R)-Pantothenoyl)-L-cysteine <=> ADP + (R)-4'-Phosphopantothenoyl-L-cysteine (R04391, EC 2.7.1.33). Catalysed by type III pantothenate kinase: coaX.

Modules complete in this genome
  Valine/isoleucine biosynthesis, pyruvate => valine / 2-oxobutanoate => isoleucine (M00019)
  Coenzyme A biosynthesis, pantothenate => CoA (M00120)
